Phenylalanine metabolism in Streptococcus pneumoniae 2081685
Subsystem of AGORA2 Streptococcus pneumoniae 2081685, a genome-scale metabolic model of Streptococcus pneumoniae 2081685, version 2.01. It holds 11 reactions and 12 genes.

1. 3-deoxy-D-arabino-heptulosonate 7-phosphate synthetase (DDPA), EC 4.1.2.15
   D-Erythrose 4-phosphate + H2O + Phosphoenolpyruvate → 2-Dehydro-3-deoxy-D-arabino-heptonate 7-phosphate + phosphate  (cytosol)
   Genes: unknown genes and (AMCSP10_RS10445 or AMCSP10_RS10440)

2. 3-dehydroquinate synthase (DHQS), EC 4.2.3.4
   2-Dehydro-3-deoxy-D-arabino-heptonate 7-phosphate → 3-Dehydroquinate + phosphate  (cytosol)
   Genes: AMCSP10_RS08995

3. 3-dehydroquinate dehydratase, irreversible (DHQTi), EC 4.2.1.10
   3-Dehydroquinate → 3-Dehydroshikimate + H2O  (cytosol)
   Genes: AMCSP10_RS09005

4. shikimate dehydrogenase (SHK3Dr), EC 1.1.1.25
   3-Dehydroshikimate + H+ + NADPH ⇌ NADP+ + Shikimate  (cytosol)
   Genes: AMCSP10_RS09000

5. shikimate kinase (SHKK), EC 2.7.1.71
   ATP + Shikimate → ADP + H+ + Shikimate 5-phosphate  (cytosol)
   Genes: 914138.3.1216_1.peg

6. 3-phosphoshikimate 1-carboxyvinyltransferase (PSCVT), EC 2.5.1.19
   Phosphoenolpyruvate + Shikimate 5-phosphate ⇌ 5-O-(1-Carboxyvinyl)-3-phosphoshikimate + phosphate  (cytosol)
   Genes: 914138.3.1217_6.peg

7. chorismate synthase (CHORS), EC 4.2.3.5
   5-O-(1-Carboxyvinyl)-3-phosphoshikimate → chorismate + phosphate  (cytosol)
   Genes: 914138.3.1220_9.peg

8. chorismate mutase (CHORM), EC 5.4.99.5
   chorismate → Prephenate  (cytosol)
   Genes: 914138.3.1165_10.peg

9. L-arogenate:2-oxoglutarate aminotransferase (LARGNAT), EC 2.6.1.57
   L-Arogenate + Oxaloacetate ⇌ L-aspartate + Prephenate  (cytosol)
   Genes: 914138.3.1387_21.peg or 914138.3.915_18.peg

10. prephenate dehydratase (PPNDH), EC 4.2.1.51
   H+ + Prephenate → CO2 + H2O + keto-phenylpyruvate  (cytosol)
   Genes: 914138.3.1215_13.peg

11. Phenylalanine Transaminase (PHETA1), EC 2.6.1.1, 2.6.1.42, 2.6.1.5, 2.6.1.57, 2.6.1.58, 2.6.1.9
   2-Oxoglutarate + L-phenylalanine ⇌ L-glutamate + keto-phenylpyruvate  (cytosol)
   Genes: 914138.3.1387_21.peg or 914138.3.915_18.peg

Genes: 914138.3.1165_10.peg, 914138.3.1220_9.peg, AMCSP10_RS10445, AMCSP10_RS10440, AMCSP10_RS08995, AMCSP10_RS09005, 914138.3.1387_21.peg, 914138.3.915_18.peg, 914138.3.1215_13.peg, 914138.3.1217_6.peg, AMCSP10_RS09000, 914138.3.1216_1.peg